L-proline biosynthesis I in an organism or community that the file does not name
Subsystem of Generated from BioCyc Pathway/Genome Database (eriwitt/HelpColForPTools), a genome-scale metabolic model of an organism or community that the file does not name. It holds 5 reactions and 3 genes.

reaction | equation | compartment | EC | gene rule | PMID
ATP:L-glutamate 5-phosphotransferase | L-glutamate + ATP -> gamma-L-glutamyl 5-phosphate + ADP | CCO-CYTOSOL | 2.7.2.11 | Swol_1608 | -
L-Glutamate-5-semialdehyde:NADP+ 5-oxidoreductase (phosphorylationg) | gamma-L-glutamyl 5-phosphate + NADPH + H+ -> L-glutamate-5-semialdehyde + phosphate + NADP+ | CCO-CYTOSOL | 1.2.1.41 | Swol_1607 | -
L-glutamate 5-semialdehyde dehydratase (spontaneous) | H+ + H2O + (S)-1-pyrroline-5-carboxylate <-> L-glutamate-5-semialdehyde | CCO-CYTOSOL | - | - | -
PYRROLINECARBREDUCT-RXN-PRO/NADP//L-DELTA1-PYRROLINE_5-CARBOXYLATE/NADPH/PROTON.56. | (S)-1-pyrroline-5-carboxylate + NADPH + 2 H+ -> L-proline + NADP+ | CCO-CYTOSOL | 1.5.1.2 | Swol_0955 | -
PYRROLINECARBREDUCT-RXN-PRO/NAD//L-DELTA1-PYRROLINE_5-CARBOXYLATE/NADH/PROTON.54. | (S)-1-pyrroline-5-carboxylate + NADH + 2 H+ -> L-proline + NAD+ | CCO-CYTOSOL | 1.5.1.2 | Swol_0955 | -

Genes: Swol_1608, Swol_1607, Swol_0955